A KEGG organism pathway
Organism: Citrobacter telavivensis (Prokaryotes > Bacteria > Enterobacteria > Citrobacter) (part 3 of 3)
Derived from the reference map by orthology, which does not show that the pathway is active here.

## Further reactions
sn-Glycerol 3-phosphate <=> Glycerone phosphate. sn-Glycerol 3-phosphate + NADP+ <=> Glycerone phosphate + NADPH + H+ (R00844, EC 1.1.1.94). Catalysed by glycerol-3-phosphate dehydrogenase (NAD(P)+): gpsA.
sn-Glycerol 3-phosphate <=> Glycerone phosphate. sn-Glycerol 3-phosphate + FAD <=> Glycerone phosphate + FADH2 (R00848, EC 1.1.5.3). Catalysed by glycerol-3-phosphate dehydrogenase: GBC03_02770, glpA (GBC03_13125); glycerol-3-phosphate dehydrogenase subunit B: glpB (GBC03_13120); glycerol-3-phosphate dehydrogenase subunit C: glpC (GBC03_13115).
sn-Glycerol 3-phosphate <=> 1-Acyl-sn-glycerol 3-phosphate. sn-Glycerol 3-phosphate + Acyl-CoA <=> 1-Acyl-sn-glycerol 3-phosphate + CoA (R00851, EC 2.3.1.15). Catalysed by glycerol-3-phosphate O-acyltransferase: plsB (GBC03_06535).
sn-Glycerol 3-phosphate <=> 1-Acyl-sn-glycerol 3-phosphate. Acyl phosphate + sn-Glycerol 3-phosphate <=> 1-Acyl-sn-glycerol 3-phosphate + Orthophosphate (R12241, EC 2.3.1.275). Catalysed by acyl phosphate:glycerol-3-phosphate acyltransferase: plsY (GBC03_27155).
D-Ribulose 5-phosphate <=> D-Xylulose 5-phosphate (R01529, EC 5.1.3.1). Catalysed by ribulose-phosphate 3-epimerase: GBC03_02560, GBC03_08045.
2-Polyprenyl-6-methoxyphenol <=> 2-Polyprenyl-6-methoxy-1,4-benzoquinone. 2-Polyprenyl-6-methoxyphenol + Oxygen <=> 2-Polyprenyl-6-methoxy-1,4-benzoquinone + H2O (R08773, EC 1.14.13.-). Catalysed by 2-octaprenyl-6-methoxyphenol hydroxylase: ubiH.
2-Polyprenyl-6-methoxy-1,4-benzoquinone <=> 2-Polyprenyl-3-methyl-6-methoxy-1,4-benzoquinone. 2-Polyprenyl-6-methoxy-1,4-benzoquinone + S-Adenosyl-L-methionine <=> 2-Polyprenyl-3-methyl-6-methoxy-1,4-benzoquinone + S-Adenosyl-L-homocysteine (R08774). Catalysed by demethylmenaquinone methyltransferase / 2-methoxy-6-polyprenyl-1,4-benzoquinol methylase: ubiE.
2-Polyprenyl-3-methyl-6-methoxy-1,4-benzoquinone <=> 2-Polyprenyl-3-methyl-5-hydroxy-6-methoxy-1,4-benzoquinone. 2-Polyprenyl-3-methyl-6-methoxy-1,4-benzoquinone + Reduced acceptor + Oxygen <=> 2-Polyprenyl-3-methyl-5-hydroxy-6-methoxy-1,4-benzoquinone + Acceptor + H2O (R08775, EC 1.14.13.-). Catalysed by 3-demethoxyubiquinol 3-hydroxylase: ubiF.
D-Fructose 6-phosphate <=> D-Fructose 1,6-bisphosphate. ATP + D-Fructose 6-phosphate <=> ADP + D-Fructose 1,6-bisphosphate (R00756, EC 2.7.1.11). Catalysed by 6-phosphofructokinase 1: GBC03_05355, pfkA (GBC03_05715); 6-phosphofructokinase 2: pfkB (GBC03_18680).
D-Fructose 1,6-bisphosphate <=> Glycerone phosphate + D-Glyceraldehyde 3-phosphate (R01068, EC 4.1.2.13). Catalysed by fructose-bisphosphate aldolase, class II: GBC03_05370, fba (GBC03_23965), fbaA (GBC03_25965); fructose-bisphosphate aldolase, class I: fbaB (GBC03_13830).
D-Glyceraldehyde 3-phosphate <=> Glycerone phosphate (R01015, EC 5.3.1.1). Catalysed by triosephosphate isomerase (TIM): tpiA (GBC03_05760).
D-Glyceraldehyde 3-phosphate <=> 3-Phospho-D-glyceroyl phosphate. D-Glyceraldehyde 3-phosphate + Orthophosphate + NAD+ <=> 3-Phospho-D-glyceroyl phosphate + NADH + H+ (R01061, EC 1.2.1.12). Catalysed by glyceraldehyde 3-phosphate dehydrogenase (phosphorylating): gap (GBC03_16000), gap (GBC03_16905), gapA (GBC03_18990).
D-Glyceraldehyde 3-phosphate + D-Fructose 6-phosphate <=> D-Erythrose 4-phosphate + D-Xylulose 5-phosphate. D-Fructose 6-phosphate + D-Glyceraldehyde 3-phosphate <=> D-Erythrose 4-phosphate + D-Xylulose 5-phosphate (R01067, EC 2.2.1.1). Catalysed by transketolase: tkt (GBC03_11680), GBC03_12850, GBC03_12855, GBC03_21010, GBC03_21015, GBC03_23025, GBC03_23030, tkt (GBC03_26035).
D-Glyceraldehyde 3-phosphate + Sedoheptulose 7-phosphate <=> D-Xylulose 5-phosphate + D-Ribose 5-phosphate. Sedoheptulose 7-phosphate + D-Glyceraldehyde 3-phosphate <=> D-Ribose 5-phosphate + D-Xylulose 5-phosphate (R01641, EC 2.2.1.1). Catalysed by transketolase: tkt, GBC03_12850, GBC03_12855, GBC03_21010, GBC03_21015, GBC03_23025, GBC03_23030.
D-Ribose 5-phosphate <=> 5-Phospho-alpha-D-ribose 1-diphosphate. ATP + D-Ribose 5-phosphate <=> AMP + 5-Phospho-alpha-D-ribose 1-diphosphate (R01049, EC 2.7.6.1). Catalysed by ribose-phosphate pyrophosphokinase: prs (GBC03_16130).
D-Ribose 5-phosphate <=> D-Ribulose 5-phosphate (R01056, EC 5.3.1.6). Catalysed by ribose 5-phosphate isomerase A: rpiA (GBC03_08690); ribose 5-phosphate isomerase B: rpiB (GBC03_15800).
D-Glyceraldehyde 3-phosphate + Sedoheptulose 7-phosphate <=> D-Erythrose 4-phosphate + D-Fructose 6-phosphate. Sedoheptulose 7-phosphate + D-Glyceraldehyde 3-phosphate <=> D-Erythrose 4-phosphate + D-Fructose 6-phosphate (R08575, EC 2.2.1.2). Catalysed by transaldolase: tal (GBC03_11685), tal (GBC03_25815).
D-Fructose 6-phosphate <=> D-Fructose 1,6-bisphosphate. D-Fructose 1,6-bisphosphate + H2O <=> D-Fructose 6-phosphate + Orthophosphate (R00762, EC 3.1.3.11). Catalysed by fructose-1,6-bisphosphatase II: glpX (GBC03_05780), GBC03_26015; fructose-1,6-bisphosphatase I: GBC03_07600.
2-Oxoadipate <=> Glutaryl-CoA. 2-Oxoadipate + CoA + NAD+ <=> Glutaryl-CoA + CO2 + NADH + H+ (R01933, EC 1.2.1.-). Catalysed by dihydrolipoyl dehydrogenase: lpdA; 2-oxoglutarate dehydrogenase E2 component (dihydrolipoamide succinyltransferase): odhB.
Indole <=> L-Tryptophan. L-Serine + Indole <=> L-Tryptophan + H2O (R00674, EC 4.2.1.20). Catalysed by tryptophan synthase alpha chain: trpA; tryptophan synthase beta chain: trpB.
S-Adenosyl-L-methionine <=> S-Adenosylmethioninamine. S-Adenosyl-L-methionine + H+ <=> S-Adenosylmethioninamine + CO2 (R00178, EC 4.1.1.50). Catalysed by S-adenosylmethionine decarboxylase: speD (GBC03_25185).
Shikimate <=> 3-Dehydroshikimate. Shikimate + NAD+ <=> 3-Dehydroshikimate + NADH + H+ (R06847, EC 1.1.1.282). Catalysed by quinate/shikimate dehydrogenase: ydiB.
L-Arginine <=> L-Citrulline. L-Arginine + H2O <=> L-Citrulline + Ammonia (R00552, EC 3.5.3.6). Catalysed by arginine deiminase: arcA (GBC03_07795).
L-Arginine <=> Agmatine. L-Arginine <=> Agmatine + CO2 (R00566, EC 4.1.1.19). Catalysed by arginine decarboxylase: adiA (GBC03_06910); arginine decarboxylase: speA (GBC03_26050).
Agmatine <=> Putrescine. Agmatine + H2O <=> Putrescine + Urea (R01157, EC 3.5.3.11). Catalysed by agmatinase: speB (GBC03_26045).
Prephenate <=> 3-(4-Hydroxyphenyl)pyruvate. Prephenate + NAD+ <=> 3-(4-Hydroxyphenyl)pyruvate + CO2 + NADH + H+ (R01728, EC 1.3.1.12). Catalysed by chorismate mutase / prephenate dehydrogenase: tyrA.
Isocitrate <=> Oxalosuccinate. Isocitrate + NADP+ <=> Oxalosuccinate + NADPH + H+ (R01899, EC 1.1.1.42). Catalysed by isocitrate dehydrogenase: GBC03_19135.
Oxalosuccinate <=> 2-Oxoglutarate. Oxalosuccinate <=> 2-Oxoglutarate + CO2 (R00268, EC 1.1.1.42). Catalysed by isocitrate dehydrogenase: GBC03_19135.
(S)-Malate <=> Oxaloacetate. (S)-Malate + Quinone <=> Oxaloacetate + Hydroquinone (R00361, EC 1.1.5.4). Catalysed by malate dehydrogenase (quinone): mqo (GBC03_13275).
(S)-Malate <=> Fumarate. (S)-Malate <=> Fumarate + H2O (R01082, EC 4.2.1.2). Catalysed by fumarate hydratase D: fumD (GBC03_18365); fumarate hydratase, class I: GBC03_06940, GBC03_17990, GBC03_22010; fumarate hydratase, class II: fumC (GBC03_17985); fumarate hydratase E: GBC03_26010.
D-Glucose 1-phosphate <=> alpha-D-Glucose 6-phosphate (R00959, EC 5.4.2.2). Catalysed by phosphoglucomutase: GBC03_22510.
alpha-D-Glucose 6-phosphate <=> beta-D-Glucose 6-phosphate (R02739, EC 5.1.3.15, 5.3.1.9). Catalysed by glucose-6-phosphate 1-epimerase: GBC03_08370, GBC03_18995; glucose-6-phosphate isomerase: GBC03_06460; glucose-6-phosphate isomerase, archaeal: GBC03_25720, GBC03_25725.
beta-D-Glucose 6-phosphate <=> D-Glucono-1,5-lactone 6-phosphate. beta-D-Glucose 6-phosphate + NADP+ <=> D-Glucono-1,5-lactone 6-phosphate + NADPH + H+ (R02736, EC 1.1.1.363, 1.1.1.49). Catalysed by glucose-6-phosphate 1-dehydrogenase: zwf (GBC03_15495).
D-Glucono-1,5-lactone 6-phosphate <=> 6-Phospho-D-gluconate. D-Glucono-1,5-lactone 6-phosphate + H2O <=> 6-Phospho-D-gluconate (R02035, EC 3.1.1.31). Catalysed by 6-phosphogluconolactonase: GBC03_21760.
6-Phospho-D-gluconate <=> D-Ribulose 5-phosphate. 6-Phospho-D-gluconate + NADP+ <=> D-Ribulose 5-phosphate + CO2 + NADPH + H+ (R01528, EC 1.1.1.44). Catalysed by 6-phosphogluconate dehydrogenase: gndA (GBC03_14080).
6-Phospho-D-gluconate <=> D-Ribulose 5-phosphate. 6-Phospho-D-gluconate + NAD+ <=> D-Ribulose 5-phosphate + CO2 + NADH + H+ (R10221, EC 1.1.1.343). Catalysed by 6-phosphogluconate dehydrogenase: gndA.
beta-D-Glucose 6-phosphate <=> D-Glucono-1,5-lactone 6-phosphate. beta-D-Glucose 6-phosphate + NAD+ <=> D-Glucono-1,5-lactone 6-phosphate + NADH + H+ (R10907, EC 1.1.1.363). Catalysed by glucose-6-phosphate 1-dehydrogenase: zwf.
alpha-D-Glucose 6-phosphate <=> beta-D-Fructose 6-phosphate (R02740, EC 5.3.1.9). Catalysed by glucose-6-phosphate isomerase: GBC03_06460; glucose-6-phosphate isomerase, archaeal: GBC03_25720, GBC03_25725.
alpha-D-Glucose 6-phosphate <=> D-Fructose 6-phosphate (R13199, EC 5.3.1.9). Catalysed by glucose-6-phosphate isomerase: GBC03_06460; glucose-6-phosphate isomerase, archaeal: GBC03_25720, GBC03_25725.
D-Glucose 1-phosphate <=> D-Glucose 6-phosphate (R08639, EC 5.4.2.2). Catalysed by phosphoglucomutase: GBC03_22510.
D-Glucose 6-phosphate <=> D-Glucose. ATP + D-Glucose <=> ADP + D-Glucose 6-phosphate (R00299, EC 2.7.1.2). Catalysed by glucokinase: GBC03_12040.
D-Gluconic acid <=> 6-Phospho-D-gluconate. ATP + D-Gluconic acid <=> ADP + 6-Phospho-D-gluconate (R01737, EC 2.7.1.12). Catalysed by gluconokinase: gntK (GBC03_02840), idnK (GBC03_07895).
D-Glucose <=> D-Glucono-1,5-lactone. D-Glucose + Ubiquinone <=> D-Glucono-1,5-lactone + Ubiquinol (R06620, EC 1.1.5.2). Catalysed by quinoprotein glucose dehydrogenase: GBC03_25155.
D-Glucose 6-phosphate <=> D-Fructose 6-phosphate (R00771, EC 5.3.1.9). Catalysed by glucose-6-phosphate isomerase: GBC03_06460; glucose-6-phosphate isomerase, archaeal: GBC03_25720, GBC03_25725.
1D-myo-Inositol 3-phosphate <=> myo-Inositol. 1D-myo-Inositol 3-phosphate + H2O <=> myo-Inositol + Orthophosphate (R01187, EC 3.1.3.25). Catalysed by myo-inositol-1(or 4)-monophosphatase: suhB (GBC03_11370).
Starch <=> D-Glucose 1-phosphate. Starch + Orthophosphate <=> Amylose + D-Glucose 1-phosphate (R02111, EC 2.4.1.1). Catalysed by glycogen phosphorylase: malP (GBC03_02710), GBC03_02800; 4-alpha-glucanotransferase: malQ (GBC03_02705).
Starch <=> Maltose + Dextrin. Starch <=> Dextrin + Maltose (R02112, EC 3.2.1.1). Catalysed by alpha-amylase: malS (GBC03_03540), amyA (GBC03_15010).
Maltodextrin <=> Maltose. Maltodextrin + H2O <=> Maltose (R11262, EC 3.2.1.1). Catalysed by alpha-amylase: malS, amyA.
alpha,alpha-Trehalose <=> D-Glucose. alpha,alpha-Trehalose + H2O <=> 2 D-Glucose (R00010, EC 3.2.1.28). Catalysed by alpha,alpha-trehalase: treF (GBC03_03210), treA (GBC03_15975).
L-Homoserine <=> O-Succinyl-L-homoserine. Succinyl-CoA + L-Homoserine <=> CoA + O-Succinyl-L-homoserine (R01777, EC 2.3.1.46). Catalysed by homoserine O-succinyltransferase/O-acetyltransferase: metA (GBC03_06290).
O-Succinyl-L-homoserine <=> Succinate + L-Cystathionine. O-Succinyl-L-homoserine + L-Cysteine <=> L-Cystathionine + Succinate (R03260, EC 2.5.1.48). Catalysed by cystathionine gamma-synthase: metB (GBC03_05865).
Succinate <=> Succinyl-CoA. ATP + Succinate + CoA <=> ADP + Orthophosphate + Succinyl-CoA (R00405, EC 6.2.1.5). Catalysed by succinyl-CoA synthetase alpha subunit: sucD (GBC03_22355); succinyl-CoA synthetase beta subunit: sucC (GBC03_22360).
Succinate <=> Fumarate. Quinone + Succinate <=> Hydroquinone + Fumarate (R02164, EC 1.3.5.1). Catalysed by succinate dehydrogenase flavoprotein subunit: sdhA (GBC03_22380); succinate dehydrogenase iron-sulfur subunit: sdhB (GBC03_22375); succinate dehydrogenase cytochrome b subunit: sdhC (GBC03_22390); succinate dehydrogenase membrane anchor subunit: sdhD (GBC03_22385); succinate dehydrogenase flavoprotein subunit: frdA (GBC03_07255); succinate dehydrogenase iron-sulfur subunit: GBC03_07250; succinate dehydrogenase subunit C: frdC (GBC03_07245); succinate dehydrogenase subunit D: frdD (GBC03_07240).
L-Threonine <=> Glycine. L-Threonine <=> Glycine + Acetaldehyde (R00751, EC 4.1.2.48). Catalysed by threonine aldolase: ltaE (GBC03_21205).
L-Threonine <=> 2-Oxobutanoate. L-Threonine <=> 2-Oxobutanoate + Ammonia (R00996, EC 4.3.1.19). Catalysed by threonine dehydratase: ilvA, tdcB.
Penicillin <=> Penicilloic acid. Penicillin + H2O <=> Penicilloic acid (R06363, EC 3.5.2.6). Catalysed by beta-lactamase class A: blaSED (GBC03_15855).
Fe-coproporphyrin III <=> Coproporphyrin III. Fe-coproporphyrin III + 2 H+ <=> Coproporphyrin III + Fe2+ (R11329, EC 4.99.1.9). Catalysed by protoporphyrin/coproporphyrin ferrochelatase: GBC03_23510.
Aminofructose 6-phosphate <=> Iminoerythrose 4-phosphate. Aminofructose 6-phosphate + D-Ribose 5-phosphate <=> Iminoerythrose 4-phosphate + Sedoheptulose 7-phosphate (R06590, EC 2.2.1.1). Catalysed by transketolase: tkt, GBC03_12850, GBC03_12855, GBC03_21010, GBC03_21015, GBC03_23025, GBC03_23030.
AMP <=> ADP. ATP + AMP <=> 2 ADP (R00127, EC 2.7.4.3). Catalysed by adenylate kinase: GBC03_23520.
IMP <=> 1-(5'-Phosphoribosyl)-5-formamido-4-imidazolecarboxamide. IMP + H2O <=> 1-(5'-Phosphoribosyl)-5-formamido-4-imidazolecarboxamide (R01127, EC 3.5.4.10). Catalysed by phosphoribosylaminoimidazolecarboxamide formyltransferase / IMP cyclohydrolase: purH (GBC03_06260).
IMP <=> Xanthosine 5'-phosphate. IMP + NAD+ + H2O <=> Xanthosine 5'-phosphate + NADH + H+ (R01130, EC 1.1.1.205). Catalysed by IMP dehydrogenase: guaB (GBC03_11495).
Xanthosine 5'-phosphate <=> Xanthine. Xanthosine 5'-phosphate + Diphosphate <=> Xanthine + 5-Phospho-alpha-D-ribose 1-diphosphate (R02142, EC 2.4.2.22, 2.4.2.8). Catalysed by hypoxanthine phosphoribosyltransferase: GBC03_25150; xanthine phosphoribosyltransferase: GBC03_24615.
Xanthosine 5'-phosphate <=> Xanthosine. Xanthosine 5'-phosphate + H2O <=> Xanthosine + Orthophosphate (R02719, EC 3.1.3.5). Catalysed by 5'-nucleotidase: nagD (GBC03_22595); 5'/3'-nucleotidase: surE (GBC03_09810); 5'-nucleotidase / UDP-sugar diphosphatase: ushA (GBC03_23485).
Xanthosine <=> Xanthine. Xanthosine + Orthophosphate <=> Xanthine + alpha-D-Ribose 1-phosphate (R02297, EC 2.4.2.1). Catalysed by purine-nucleoside phosphorylase: xapA (GBC03_11940); purine-nucleoside phosphorylase: deoD (GBC03_08650); purine/pyrimidine-nucleoside phosphorylase: ppnP (GBC03_24045).
L-Asparagine <=> L-Aspartate. ATP + L-Aspartate + Ammonia <=> AMP + Diphosphate + L-Asparagine (R00483, EC 6.3.1.1). Catalysed by aspartate--ammonia ligase: asnA (GBC03_04520).
L-Asparagine <=> L-Aspartate. L-Asparagine + H2O <=> L-Aspartate + Ammonia (R00485, EC 3.5.1.1). Catalysed by L-asparaginase: ansA (GBC03_18910), ansB (GBC03_26130); L-asparaginase / beta-aspartyl-peptidase: iaaA (GBC03_21425).
Sulfate <=> Adenylyl sulfate. ATP + Sulfate <=> Diphosphate + Adenylyl sulfate (R00529, EC 2.7.7.4). Catalysed by sulfate adenylyltransferase subunit 1: cysN (GBC03_09775); sulfate adenylyltransferase subunit 2: cysD (GBC03_09770).
L-Asparagine <=> L-Aspartate. ATP + L-Aspartate + L-Glutamine + H2O <=> AMP + Diphosphate + L-Asparagine + L-Glutamate (R00578, EC 6.3.5.4). Catalysed by asparagine synthase (glutamine-hydrolysing): asnB (GBC03_14625), GBC03_22605.
N-Acetylornithine <=> L-Ornithine. N-Acetylornithine + H2O <=> Acetate + L-Ornithine (R00669, EC 3.5.1.16). Catalysed by acetylornithine deacetylase: argE (GBC03_05955).
Ethanol <=> Acetaldehyde. Ethanol + NADP+ <=> Acetaldehyde + NADPH + H+ (R00746, EC 1.1.1.2). Catalysed by alcohol/geraniol dehydrogenase (NADP+): GBC03_07900; alcohol dehydrogenase (NADP+): GBC03_24355.
Ethanol <=> Acetaldehyde. Ethanol + NAD+ <=> Acetaldehyde + NADH + H+ (R00754, EC 1.1.1.1). Catalysed by alcohol dehydrogenase: fucO (GBC03_05415); S-(hydroxymethyl)glutathione dehydrogenase / alcohol dehydrogenase: GBC03_16930; alcohol dehydrogenase: eutG (GBC03_11740); acetaldehyde dehydrogenase / alcohol dehydrogenase: adhE (GBC03_16290); alcohol dehydrogenase, propanol-preferring: adhP (GBC03_20340); alcohol dehydrogenase: yiaY (GBC03_03595).
5-Phosphoribosylamine <=> 5-Phospho-alpha-D-ribose 1-diphosphate. 5-Phosphoribosylamine + Diphosphate + L-Glutamate <=> L-Glutamine + 5-Phospho-alpha-D-ribose 1-diphosphate + H2O (R01072, EC 2.4.2.14). Catalysed by amidophosphoribosyltransferase: purF (GBC03_12755).
L-Leucine <=> 4-Methyl-2-oxopentanoate. L-Leucine + 2-Oxoglutarate <=> 4-Methyl-2-oxopentanoate + L-Glutamate (R01090, EC 2.6.1.42). Catalysed by branched-chain amino acid aminotransferase: ilvE.
alpha-D-Glucose <=> beta-D-Glucose (R01602, EC 5.1.3.3). Catalysed by aldose 1-epimerase: GBC03_05215, GBC03_11305, galM (GBC03_21840).
beta-D-Glucose <=> beta-D-Glucose 6-phosphate. ATP + beta-D-Glucose <=> ADP + beta-D-Glucose 6-phosphate (R01600, EC 2.7.1.2). Catalysed by glucokinase: GBC03_12040.
Apo-[acyl-carrier protein] <=> Acyl-carrier protein. CoA + Apo-[acyl-carrier protein] <=> Adenosine 3',5'-bisphosphate + Acyl-carrier protein (R01625, EC 2.7.8.7). Catalysed by holo-[acyl-carrier protein] synthase: GBC03_11210; enterobactin synthetase component D / holo-[acyl-carrier protein] synthase: entD.
alpha-D-Glucose <=> alpha-D-Glucose 6-phosphate. ATP + alpha-D-Glucose <=> ADP + alpha-D-Glucose 6-phosphate (R01786, EC 2.7.1.2). Catalysed by glucokinase: GBC03_12040.
(S)-3-Hydroxybutanoyl-CoA <=> Acetoacetyl-CoA. (S)-3-Hydroxybutanoyl-CoA + NAD+ <=> Acetoacetyl-CoA + NADH + H+ (R01975, EC 1.1.1.35). Catalysed by 3-hydroxyacyl-CoA dehydrogenase / enoyl-CoA hydratase / 3-hydroxybutyryl-CoA epimerase: fadJ (GBC03_12650); 3-hydroxyacyl-CoA dehydrogenase / enoyl-CoA hydratase / 3-hydroxybutyryl-CoA epimerase / enoyl-CoA isomerase: fadB (GBC03_05055).
N-Acetylornithine <=> N-Acetyl-L-glutamate 5-semialdehyde. N-Acetylornithine + 2-Oxoglutarate <=> N-Acetyl-L-glutamate 5-semialdehyde + L-Glutamate (R02283, EC 2.6.1.11). Catalysed by acetylornithine/N-succinyldiaminopimelate aminotransferase: astC (GBC03_02495).
Prunasin <=> Mandelonitrile. Prunasin + H2O <=> Mandelonitrile + D-Glucose (R02558, EC 3.2.1.21). Catalysed by beta-glucosidase: bglX.
(R,R)-Butane-2,3-diol <=> (R)-Acetoin. (R,R)-Butane-2,3-diol + NAD+ <=> (R)-Acetoin + NADH + H+ (R02946, EC 1.1.1.4). Catalysed by meso-butanediol dehydrogenase / (S,S)-butanediol dehydrogenase / diacetyl reductase: GBC03_23065.
Prunasin <=> Amygdalin. Prunasin + D-Glucose <=> Amygdalin + H2O (R02985, EC 3.2.1.21). Catalysed by beta-glucosidase: bglX.
(S)-3-Hydroxybutanoyl-CoA <=> Crotonoyl-CoA. (S)-3-Hydroxybutanoyl-CoA <=> Crotonoyl-CoA + H2O (R03026, EC 4.2.1.17). Catalysed by 3-hydroxyacyl-CoA dehydrogenase / enoyl-CoA hydratase / 3-hydroxybutyryl-CoA epimerase: fadJ; 3-hydroxyacyl-CoA dehydrogenase / enoyl-CoA hydratase / 3-hydroxybutyryl-CoA epimerase / enoyl-CoA isomerase: fadB.
(S,S)-Butane-2,3-diol <=> (S)-Acetoin. (S,S)-Butane-2,3-diol + NAD+ <=> (S)-Acetoin + NADH + H+ (R03707, EC 1.1.1.76). Catalysed by meso-butanediol dehydrogenase / (S,S)-butanediol dehydrogenase / diacetyl reductase: GBC03_23065.
5-Phosphoribosylamine <=> 5'-Phosphoribosylglycinamide. ATP + 5-Phosphoribosylamine + Glycine <=> ADP + Orthophosphate + 5'-Phosphoribosylglycinamide (R04144, EC 6.3.4.13). Catalysed by phosphoribosylamine---glycine ligase: purD (GBC03_06255).
5'-Phosphoribosylglycinamide <=> 5'-Phosphoribosyl-N-formylglycinamide. 10-Formyltetrahydrofolate + 5'-Phosphoribosylglycinamide <=> Tetrahydrofolate + 5'-Phosphoribosyl-N-formylglycinamide (R04325, EC 2.1.2.2). Catalysed by phosphoribosylglycinamide formyltransferase 1: purN (GBC03_11525).
5'-Phosphoribosyl-N-formylglycinamide <=> 2-(Formamido)-N1-(5'-phosphoribosyl)acetamidine. ATP + 5'-Phosphoribosyl-N-formylglycinamide + L-Glutamine + H2O <=> ADP + Orthophosphate + 2-(Formamido)-N1-(5'-phosphoribosyl)acetamidine + L-Glutamate (R04463, EC 6.3.5.3). Catalysed by phosphoribosylformylglycinamidine synthase: purL (GBC03_11250).
2-(Formamido)-N1-(5'-phosphoribosyl)acetamidine <=> Aminoimidazole ribotide. ATP + 2-(Formamido)-N1-(5'-phosphoribosyl)acetamidine <=> ADP + Orthophosphate + Aminoimidazole ribotide (R04208, EC 6.3.3.1). Catalysed by phosphoribosylformylglycinamidine cyclo-ligase: purM (GBC03_11530).
Aminoimidazole ribotide <=> 5-Carboxyamino-1-(5-phospho-D-ribosyl)imidazole. ATP + Aminoimidazole ribotide + HCO3- <=> ADP + Orthophosphate + 5-Carboxyamino-1-(5-phospho-D-ribosyl)imidazole (R07404, EC 6.3.4.18). Catalysed by 5-(carboxyamino)imidazole ribonucleotide synthase: purK (GBC03_23365).
5-Carboxyamino-1-(5-phospho-D-ribosyl)imidazole <=> 1-(5-Phospho-D-ribosyl)-5-amino-4-imidazolecarboxylate (R07405, EC 5.4.99.18). Catalysed by 5-(carboxyamino)imidazole ribonucleotide mutase: purE (GBC03_23360).
1-(5-Phospho-D-ribosyl)-5-amino-4-imidazolecarboxylate <=> 1-(5'-Phosphoribosyl)-5-amino-4-(N-succinocarboxamide)-imidazole. ATP + 1-(5-Phospho-D-ribosyl)-5-amino-4-imidazolecarboxylate + L-Aspartate <=> ADP + Orthophosphate + 1-(5'-Phosphoribosyl)-5-amino-4-(N-succinocarboxamide)-imidazole (R04591, EC 6.3.2.6). Catalysed by phosphoribosylaminoimidazole-succinocarboxamide synthase: purC (GBC03_11615).
1-(5'-Phosphoribosyl)-5-amino-4-(N-succinocarboxamide)-imidazole <=> 1-(5'-Phosphoribosyl)-5-amino-4-imidazolecarboxamide. 1-(5'-Phosphoribosyl)-5-amino-4-(N-succinocarboxamide)-imidazole <=> Fumarate + 1-(5'-Phosphoribosyl)-5-amino-4-imidazolecarboxamide (R04559, EC 4.3.2.2). Catalysed by adenylosuccinate lyase: purB (GBC03_19160).
1-(5'-Phosphoribosyl)-5-amino-4-imidazolecarboxamide <=> 1-(5'-Phosphoribosyl)-5-formamido-4-imidazolecarboxamide. 10-Formyltetrahydrofolate + 1-(5'-Phosphoribosyl)-5-amino-4-imidazolecarboxamide <=> Tetrahydrofolate + 1-(5'-Phosphoribosyl)-5-formamido-4-imidazolecarboxamide (R04560, EC 2.1.2.3). Catalysed by phosphoribosylaminoimidazolecarboxamide formyltransferase / IMP cyclohydrolase: purH.
5'-Phosphoribosylglycinamide <=> 5'-Phosphoribosyl-N-formylglycinamide. Formate + ATP + 5'-Phosphoribosylglycinamide <=> ADP + Orthophosphate + 5'-Phosphoribosyl-N-formylglycinamide (R06974, EC 6.3.1.21). Catalysed by phosphoribosylglycinamide formyltransferase 2: purT (GBC03_15510).
(2S,3S)-3-Hydroxy-2-methylbutanoyl-CoA <=> 2-Methylacetoacetyl-CoA. (2S,3S)-3-Hydroxy-2-methylbutanoyl-CoA + NAD+ <=> 2-Methylacetoacetyl-CoA + NADH + H+ (R04203, EC 1.1.1.35). Catalysed by 3-hydroxyacyl-CoA dehydrogenase / enoyl-CoA hydratase / 3-hydroxybutyryl-CoA epimerase: fadJ; 3-hydroxyacyl-CoA dehydrogenase / enoyl-CoA hydratase / 3-hydroxybutyryl-CoA epimerase / enoyl-CoA isomerase: fadB.
(2S,3S)-3-Hydroxy-2-methylbutanoyl-CoA <=> 2-Methylbut-2-enoyl-CoA. (2S,3S)-3-Hydroxy-2-methylbutanoyl-CoA <=> 2-Methylbut-2-enoyl-CoA + H2O (R04204, EC 4.2.1.17). Catalysed by 3-hydroxyacyl-CoA dehydrogenase / enoyl-CoA hydratase / 3-hydroxybutyryl-CoA epimerase: fadJ; 3-hydroxyacyl-CoA dehydrogenase / enoyl-CoA hydratase / 3-hydroxybutyryl-CoA epimerase / enoyl-CoA isomerase: fadB.
2-Octaprenyl-6-methoxy-1,4-benzoquinone <=> 2-Octaprenyl-3-methyl-6-methoxy-1,4-benzoquinone. 2-Octaprenyl-6-methoxy-1,4-benzoquinone + S-Adenosyl-L-methionine <=> 2-Octaprenyl-3-methyl-6-methoxy-1,4-benzoquinone + S-Adenosyl-L-homocysteine (R04990). Catalysed by demethylmenaquinone methyltransferase / 2-methoxy-6-polyprenyl-1,4-benzoquinol methylase: ubiE.
2-Octaprenyl-3-methyl-5-hydroxy-6-methoxy-1,4-benzoquinone <=> Ubiquinone-8. 2-Octaprenyl-3-methyl-5-hydroxy-6-methoxy-1,4-benzoquinone + S-Adenosyl-L-methionine <=> Ubiquinone-8 + S-Adenosyl-L-homocysteine (R05614, EC 2.1.1.64). Catalysed by 2-polyprenyl-6-hydroxyphenyl methylase / 3-demethylubiquinone-9 3-methyltransferase: ubiG.
meso-2,3-Butanediol <=> (R)-Acetoin. meso-2,3-Butanediol + NAD+ <=> (R)-Acetoin + NADH + H+ (R10505, EC 1.1.1.-). Catalysed by meso-butanediol dehydrogenase / (S,S)-butanediol dehydrogenase / diacetyl reductase: GBC03_23065.
UDP-glucose <=> D-Glucose 1-phosphate. UTP + D-Glucose 1-phosphate <=> Diphosphate + UDP-glucose (R00289, EC 2.7.7.9). Catalysed by UTP--glucose-1-phosphate uridylyltransferase: galF (GBC03_14015), galU (GBC03_16275).
D-Fructose <=> D-Fructose 6-phosphate. ATP + D-Fructose <=> ADP + D-Fructose 6-phosphate (R00760, EC 2.7.1.4). Catalysed by fructokinase: GBC03_07585, GBC03_24035.
Sucrose <=> D-Fructose. Sucrose + H2O <=> D-Fructose + D-Glucose (R00801, EC 3.2.1.20, 3.2.1.26). Catalysed by alpha-glucosidase: malZ (GBC03_24000); beta-fructofuranosidase: GBC03_07580.
UDP-glucose <=> alpha,alpha'-Trehalose 6-phosphate. UDP-glucose + alpha-D-Glucose 6-phosphate <=> UDP + alpha,alpha'-Trehalose 6-phosphate (R02737, EC 2.4.1.15). Catalysed by trehalose 6-phosphate synthase: otsA (GBC03_15240).
alpha,alpha'-Trehalose 6-phosphate <=> alpha,alpha-Trehalose. alpha,alpha'-Trehalose 6-phosphate + H2O <=> alpha,alpha-Trehalose + Orthophosphate (R02778, EC 3.1.3.12). Catalysed by trehalose 6-phosphate phosphatase: otsB (GBC03_15235).
Enzyme N6-(dihydrolipoyl)lysine + NAD+ <=> Enzyme N6-(lipoyl)lysine + NADH + H+ (R07618, EC 1.8.1.4). Catalysed by dihydrolipoyl dehydrogenase: lpdA.
Sinigrin-6-phosphate + H2O <=> Allyl isothiocyanate + Sulfate + D-Glucose 6-phosphate (R13792, EC 3.2.1.86). Catalysed by 6-phospho-beta-glucosidase: GBC03_04110, GBC03_08755, ascB (GBC03_09980), GBC03_11540.

## Other genes on the map
glpE (GBC03_02765): thiosulfate sulfurtransferase GlpE [K02439; EC 2.8.1.1]
plsX (GBC03_19760): phosphate acyltransferase PlsX [K03621; EC 2.3.1.274]

The pathway described above: Biosynthesis of secondary metabolites - Citrobacter telavivensis
KEGG pathway ctel01110

## Modules complete in this genome
Valine/isoleucine biosynthesis, pyruvate => valine / 2-oxobutanoate => isoleucine (M00019)
Cysteine biosynthesis, serine => cysteine (M00021)
Shikimate pathway, phosphoenolpyruvate + erythrose-4P => chorismate (M00022)
Tryptophan biosynthesis, chorismate => tryptophan (M00023)
Phenylalanine biosynthesis, chorismate => phenylpyruvate => phenylalanine (M00024)
Riboflavin biosynthesis, plants and bacteria, GTP => riboflavin/FMN/FAD (M00125)
C10-C20 isoprenoid biosynthesis, bacteria (M00364)
Histidine biosynthesis, PRPP => histidine (M00026)
Glyoxylate cycle (M00012)
Menaquinone biosynthesis, chorismate (+ polyprenyl-PP) => menaquinol (M00116)
Ubiquinone biosynthesis, prokaryotes, chorismate (+ polyprenyl-PP) => ubiquinol (M00117)
Pantothenate biosynthesis, valine/L-aspartate => pantothenate (M00119)
Threonine biosynthesis, aspartate => homoserine => threonine (M00018)
Heme biosynthesis, plants and bacteria, glutamate => heme (M00121)
C5 isoprenoid biosynthesis, non-mevalonate pathway (M00096)
Leucine biosynthesis, 2-oxoisovalerate => 2-oxoisocaproate (M00432)
Siroheme biosynthesis, glutamyl-tRNA => siroheme (M00846)

## Related pathways
Glycolysis / Gluconeogenesis; Citrate cycle (TCA cycle); Pentose phosphate pathway; Ascorbate and aldarate metabolism; Ubiquinone and other terpenoid-quinone biosynthesis; Arginine biosynthesis; Purine metabolism; Alanine, aspartate and glutamate metabolism; Glycine, serine and threonine metabolism; Monobactam biosynthesis; Cysteine and methionine metabolism; Valine, leucine and isoleucine degradation; Valine, leucine and isoleucine biosynthesis; Lysine biosynthesis; Carbapenem biosynthesis; Histidine metabolism; Tryptophan metabolism; Phenylalanine, tyrosine and tryptophan biosynthesis; Novobiocin biosynthesis; Phosphonate and phosphinate metabolism; Cyanoamino acid metabolism; Starch and sucrose metabolism; Streptomycin biosynthesis; Polyketide sugar unit biosynthesis; Acarbose and validamycin biosynthesis; Glycerophospholipid metabolism; alpha-Linolenic acid metabolism; Glyoxylate and dicarboxylate metabolism; Butanoate metabolism; Riboflavin metabolism; Pantothenate and CoA biosynthesis; Porphyrin metabolism; Terpenoid backbone biosynthesis; Biosynthesis of various plant secondary metabolites; Biosynthesis of siderophore group nonribosomal peptides
